Pyrimidine metabolism in Mycoplasmoides pneumoniae 54089
Subsystem of 1263756.3 (emmamglass/PATHGENN), a genome-scale metabolic model of Mycoplasmoides pneumoniae 54089. It holds 46 reactions and 18 genes.
The model file names no subsystems; reactions are grouped by the subsystem or pathway that their identifiers have in BiGG, VMH, KEGG or MetaCyc, so a group may be only a fragment of its pathway.
The model names genes by KEGG entries, such as mpm:MPNA4760. These are probably homologs, not this organism's own genes.

reaction | equation | compartment | EC | gene rule | PMID
rxn27766_c: Cytidylate Kinase | CMP + ATP + H+ ⇌ ADP + CDP | cytosol | 2.7.4.14, 2.7.4.25 | mpm:MPNA4760 | -
rxn30430_c: 2'-Deoxycytidine diphosphate:oxidized-thioredoxin 2'-oxidoreductase | CDP + trdrd ⇌ dCDP + H2O + trdox | cytosol | 1.17.4.1 | pzi:CWO85_01355 or mpn:MPN322 or mpn:MPN324 | -
rxn28376_c: Cytidylate Kinase | dCMP + ATP + H+ ⇌ ADP + dCDP | cytosol | 2.7.4.14, 2.7.4.25 | mpm:MPNA4760 | -
rxn01705_c: dCTP:cytidine 5'-phosphotransferase | dCTP + Cytidine ⇌ CMP + H+ + dCDP | cytosol | 2.7.1.48 | mpn:MPN561 | -
rxn01674_c: dCTP:uridine 5'-phosphotransferase | Uridine + dCTP ⇌ H+ + UMP + dCDP | cytosol | 2.7.1.48 | mpn:MPN561 | -
rxn32095_c: Ump Kinase | H+ + UMP + ATP ⇌ UDP + ADP | cytosol | 2.7.4.14, 2.7.4.22, 2.7.4.4 | mpm:MPNA6320 or mpm:MPNA4760 | -
rxn31059_c: Rxnqt-4150 | H2O + UMP → Uridine + Phosphate | cytosol | 3.1.3.5 | upr:UP3_c0081 | -
rxn00715_c: ITP:uridine 5'-phosphotransferase | ITP + Uridine ⇌ H+ + IDP + UMP | cytosol | 2.7.1.48 | mpn:MPN561 | -
rxn00707_c: ITP:cytidine 5'-phosphotransferase | ITP + Cytidine ⇌ CMP + H+ + IDP | cytosol | 2.7.1.48 | mpn:MPN561 | -
rxn01679_c: dUTP:uridine 5'-phosphotransferase | dUTP + Uridine ⇌ H+ + UMP + dUDP | cytosol | 2.7.1.48 | mpn:MPN561 | -
rxn01370_c: dGTP:uridine 5'-phosphotransferase | dGTP + Uridine ⇌ H+ + UMP + dGDP | cytosol | 2.7.1.48 | mpn:MPN561 | -
rxn38833_c: GTP:uridine 5'-phosphotransferase | GTP + Uridine ⇌ GDP + H+ + UMP | cytosol | 2.7.1.48 | mpn:MPN561 | -
rxn00712_c: UTP:uridine 5'-phosphotransferase | UTP + Uridine ⇌ UDP + H+ + UMP | cytosol | 2.7.1.48 | mpn:MPN561 | -
rxn01516_c: dTTP:uridine 5'-phosphotransferase | Uridine + TTP ⇌ H+ + UMP + dTDP | cytosol | 2.7.1.48 | mpn:MPN561 | -
rxn38831_c: ATP:uridine 5'-phosphotransferase | ATP + Uridine ⇌ ADP + H+ + UMP | cytosol | 2.7.1.48 | mpn:MPN561 | -
rxn01129_c: dATP:uridine 5'-phosphotransferase | dATP + Uridine ⇌ H+ + UMP + dADP | cytosol | 2.7.1.48 | mpn:MPN561 | -
rxn01128_c: dATP:cytidine 5'-phosphotransferase | dATP + Cytidine ⇌ CMP + H+ + dADP | cytosol | 2.7.1.48 | mpn:MPN561 | -
rxn01515_c: dTTP:cytidine 5'-phosphotransferase | TTP + Cytidine ⇌ dTDP + CMP + H+ | cytosol | 2.7.1.48 | mpn:MPN561 | -
rxn33672_c: Thymidylate Kinase | ATP + H+ + dTMP ⇌ ADP + dTDP | cytosol | 2.7.4.12, 2.7.4.13, 2.7.4.9 | mpn:MPN006 | -
rxn01510_c: dGTP:cytidine 5'-phosphotransferase | dGTP + Cytidine ⇌ CMP + H+ + dGDP | cytosol | 2.7.1.48 | mpn:MPN561 | -
rxn30431_c: 2'-Deoxyuridine 5'-diphosphate:oxidized-thioredoxin | trdrd + UDP ⇌ H2O + dUDP + trdox | cytosol | 1.17.4.1 | pzi:CWO85_01355 or mpn:MPN322 or mpn:MPN324 | -
rxn01706_c: dUTP:cytidine 5'-phosphotransferase | dUTP + Cytidine ⇌ CMP + H+ + dUDP | cytosol | 2.7.1.48 | mpn:MPN561 | -
rxn30447_c: ATP:dUMP phosphotransferase | ATP + H+ + dUMP ⇌ ADP + dUDP | cytosol | 2.7.4.4, 2.7.4.9 | mpn:MPN006 | -
rxn32758_c: Thioredoxin Reductase (Nadph) | NADPH + H+ + trdox ⇌ NADP + trdrd | cytosol | 1.6.4.5, 1.8.1.9 | mkn:MKAN_27165 or mpn:MPN240 | -
rxn33463_c: Cytidine Deaminase | H2O + H+ + Cytidine ⇌ NH3 + Uridine | cytosol | 3.5.4.5 | mpn:MPN065 | -
rxn01366_c: Uridine:Phosphate Alpha-D-Ribosyltransferase | Phosphate + Uridine → Uracil + Ribose 1-phosphate | cytosol | 2.4.2.2, 2.4.2.3 | - | -
rxn01799_c: deoxyuridine:orthophosphate 2-deoxy-D-ribosyltransferase | Deoxyuridine + Phosphate ⇌ Uracil + deoxyribose-1-phosphate | cytosol | 2.4.2.1, 2.4.2.23, 2.4.2.3 | mpn:MPN064 or mpn:MPN062 | -
rxn29942_c: UMP diphosphorylase | Uracil + PRPP → PPi + H+ + UMP | cytosol | 2.4.2.9 | mpn:MPN033 | -
rxn01146_c: Thymidine:Phosphate Deoxy-Alpha-D-Ribosyltransferase | Thymidine + Phosphate ⇌ deoxyribose-1-phosphate + Thymine | cytosol | 2.4.2.2, 2.4.2.4 | mpn:MPN064 | -
rxn19341_c: 2',3'-Cyclic UMP 3'-nucleotidohydrolase | 2',3'-Cyclic UMP + H2O ⇌ 3'-UMP + H+ | cytosol | 3.1.4.16 | upr:UP3_c0081 | -
rxn17767_c: 3'-nucleotidase (3'-UMP) | H2O + 3'-UMP → Phosphate + Uridine | cytosol | 3.1.3.6 | upr:UP3_c0081 | -
rxn32982_c: Cytidine-5'-Monophosphate Phosphohydrolase | H2O + CMP → Cytidine + Phosphate | cytosol | 3.1.3.5, 3.1.3.91 | upr:UP3_c0081 | -
rxn00368_c: UTP:cytidine 5'-phosphotransferase | UTP + Cytidine ⇌ UDP + CMP + H+ | cytosol | 2.7.1.48 | mpn:MPN561 | -
rxn00365_c: ATP:cytidine 5'-phosphotransferase | ATP + Cytidine ⇌ ADP + CMP + H+ | cytosol | 2.7.1.-, 2.7.1.213, 2.7.1.48 | mpn:MPN561 | -
rxn00369_c: GTP:cytidine 5'-phosphotransferase | GTP + Cytidine ⇌ GDP + CMP + H+ | cytosol | 2.7.1.-, 2.7.1.48 | mpn:MPN561 | -
rxn19340_c: 2',3'-Cyclic CMP 3'-nucleotidohydrolase | 2',3'-Cyclic CMP + H2O ⇌ 3'-CMP + H+ | cytosol | 3.1.4.16 | upr:UP3_c0081 | -
rxn17766_c: 3'-nucleotidase (3'-cMP) | H2O + 3'-CMP → Phosphate + Cytidine | cytosol | 3.1.3.6 | upr:UP3_c0081 | -
rxn38060_c: CARBPSYN-RXN | H2CO3 + H2O + 2 ATP + L-Glutamine → 2 ADP + Phosphate + L-Glutamate + 2 H+ + Carbamoylphosphate | cytosol | 6.3.5.5 | haxi:HAALTHF_04080n | -
rxn29956_c: 5'-Nucleotidase (Dump) | dUMP + H2O → Phosphate + Deoxyuridine | cytosol | 3.1.3.5 | upr:UP3_c0081 | -
rxn01518_c: ATP:deoxyuridine 5'-phosphotransferase | ATP + Deoxyuridine ⇌ ADP + H+ + dUMP | cytosol | 2.7.1.21 | mpm:MPNA0440 | -
rxn32556_c: 5,10-Methylenetetrahydrofolate:dUMP C-methyltransferase | 5-10-Methylenetetrahydrofolate + dUMP → dTMP + Dihydrofolate | cytosol | 2.1.1.45 | mpm:MPNA3200 | -
rxn29955_c: 5'-nucleotidase (dTMP) | dTMP + H2O → Phosphate + Thymidine | cytosol | 3.1.3.35, 3.1.3.5 | upr:UP3_c0081 | -
rxn01143_c: ATP:thymidine 5'-phosphotransferase | Thymidine + ATP ⇌ dTMP + ADP + H+ | cytosol | 2.7.1.21 | mpm:MPNA0440 | -
rxn01800_c: Deoxycytidine aminohydrolase | H2O + H+ + Deoxycytidine ⇌ NH3 + Deoxyuridine | cytosol | 3.5.4.14, 3.5.4.5 | mpn:MPN065 | -
rxn29952_c: 5'-Nucleotidase (Dcmp) | H2O + dCMP → Deoxycytidine + Phosphate | cytosol | 3.1.3.-, 3.1.3.5 | upr:UP3_c0081 | -
rxn01220_c: ATP:deoxycitidine 5'-phosphotransferase | ATP + Deoxycytidine ⇌ ADP + H+ + dCMP | cytosol | 2.7.1.145, 2.7.1.74 | mpm:MPNA3860 | -

Genes: mpm:MPNA6320, mpm:MPNA4760, pzi:CWO85_01355, mpn:MPN322, mpn:MPN324, mpn:MPN064, mpn:MPN062, upr:UP3_c0081, mpm:MPNA3860, mkn:MKAN_27165, mpn:MPN240, mpn:MPN033, mpm:MPNA3200, mpn:MPN561, mpm:MPNA0440, mpn:MPN065, haxi:HAALTHF_04080n, mpn:MPN006